One subsystem of Generated by homology with MetaCyc database (JunGeng/Microbiota-D3), a genome-scale metabolic model of Alistipes shahii WAL 8301: 5 reactions and 5 genes.

1. 4-hydroxy-tetrahydrodipicolinate synthase, EC 4.3.3.7
   L-aspartate 4-semialdehyde + pyruvate → (2S,4S)-4-hydroxy-2,3,4,5-tetrahydrodipicolinate + H+ + H2O  (system)
   Genes: dapA
   Evidence: PMID 20503968

2. 4-hydroxy-tetrahydrodipicolinate reductase, EC 1.17.1.8
   (2S,4S)-4-hydroxy-2,3,4,5-tetrahydrodipicolinate + NADH-P-OR-NOP + H+ → (S)-2,3,4,5-tetrahydrodipicolinate + NAD(P)+ + H2O  (system)
   Genes: dapB
   Evidence: PMID 4378965

3. diaminopimelate decarboxylase, EC 4.1.1.20
   meso-diaminopimelate + H+ → CO2 + L-lysine  (system)
   Genes: lysA

4. aspartate kinase;aspartokinase, EC 2.7.2.4
   ATP + L-aspartate → ADP + L-aspartyl-4-phosphate  (system)
   Genes: NQ492_RS09765

5. aspartate semialdehyde dehydrogenase;aspartate-beta-semialdehyde dehydrogenase;aspartate-semialdehyde dehydrogenase, EC 1.2.1.11
   L-aspartate 4-semialdehyde + NADP+ + phosphate ⇌ L-aspartyl-4-phosphate + NADPH + H+  (system)
   Genes: NQ492_RS09815

Subsystem: L-lysine biosynthesis III